Arginine and proline metabolism in an organism or community that the file does not name
Subsystem of bin25.mdl (vicru93/Community-scale-metabolic-modelling-in-AD), a genome-scale metabolic model of an organism or community that the file does not name. It holds 12 reactions and 18 genes.
The model file names no subsystems; reactions are grouped by the subsystem or pathway that their identifiers have in BiGG, VMH, KEGG or MetaCyc, so a group may be only a fragment of its pathway.

- Acetyl-CoA + L-Glutamate → CoA + H+ + N-Acetyl-L-glutamate in the cytosol. Acetyl-CoA:L-glutamate N-acetyltransferase (EC 2.3.1.1), encoded by bin25_IDBA_re-assembly_contigs.fa_assembly.RAST.CDS.656_mRNA and bin25_IDBA_re-assembly_contigs.fa_assembly.RAST.CDS.55 and bin25_IDBA_re-assembly_contigs.fa_assembly.RAST.CDS.148_mRNA and bin25_IDBA_re-assembly_contigs.fa_assembly.RAST.CDS.656 and bin25_IDBA_re-assembly_contigs.fa_assembly.RAST.CDS.310_mRNA and bin25_IDBA_re-assembly_contigs.fa_assembly.RAST.CDS.55_mRNA and bin25_IDBA_re-assembly_contigs.fa_assembly.RAST.CDS.148 and bin25_IDBA_re-assembly_contigs.fa_assembly.RAST.CDS.310.
- H2O + N-Acetylornithine ⇌ Acetate + Ornithine in the cytosol. N2-Acetyl-L-ornithine amidohydrolase (EC 3.5.1.14, 3.5.1.16), encoded by bin25_IDBA_re-assembly_contigs.fa_assembly.RAST.CDS.1442_mRNA and bin25_IDBA_re-assembly_contigs.fa_assembly.RAST.CDS.1442.
- H2O + N-Acetyl-L-citrulline ⇌ Acetate + Citrulline in the cytosol. N-acetyl-L-citrulline amidohydrolase (EC 3.5.1.16), encoded by bin25_IDBA_re-assembly_contigs.fa_assembly.RAST.CDS.1442_mRNA and bin25_IDBA_re-assembly_contigs.fa_assembly.RAST.CDS.1442.
- Ornithine → NH3 + L-Proline in the cytosol. L-ornithine ammonia-lyase (cyclizing; L-proline-forming) (EC 4.3.1.12), encoded by bin25_IDBA_re-assembly_contigs.fa_assembly.RAST.CDS.13 and bin25_IDBA_re-assembly_contigs.fa_assembly.RAST.CDS.13_mRNA.
- Ornithine + H+ → CO2 + Putrescine in the cytosol. L-ornithine carboxy-lyase (putrescine-forming) (EC 4.1.1.17), no gene assigned.
- Ornithine + Carbamoylphosphate → Phosphate + H+ + Citrulline in the cytosol. Carbamoyl-phosphate:L-ornithine carbamoyltransferase (EC 2.1.3.3), no gene assigned.
- Phosphocreatine → Phosphate + Creatinine in the cytosol. rxn05129, no gene assigned.
- H2O + H+ + Creatinine ⇌ NH3 + N-Methylhydantoin in the cytosol. Creatinine iminohydrolase (EC 3.5.4.1, 3.5.4.21), encoded by bin25_IDBA_re-assembly_contigs.fa_assembly.RAST.CDS.920_mRNA and bin25_IDBA_re-assembly_contigs.fa_assembly.RAST.CDS.903_mRNA and bin25_IDBA_re-assembly_contigs.fa_assembly.RAST.CDS.920 and bin25_IDBA_re-assembly_contigs.fa_assembly.RAST.CDS.903.
- ATP + L-Glutamate → ADP + L-Glutamyl 5-phosphate in the cytosol. ATP:L-glutamate 5-phosphotransferase (EC 2.7.2.11), no gene assigned.
- NADPH + H+ + L-Glutamyl 5-phosphate → NADP + Phosphate + L-Glutamate5-semialdehyde in the cytosol. L-glutamate-5-semialdehyde:NADP+ 5-oxidoreductase (phosphorylating) (EC 1.2.1.41), encoded by bin25_IDBA_re-assembly_contigs.fa_assembly.RAST.CDS.1518_mRNA and bin25_IDBA_re-assembly_contigs.fa_assembly.RAST.CDS.1518.
- L-Glutamate5-semialdehyde → H2O + H+ + 1-Pyrroline-5-carboxylate in the cytosol. L-glutamate 5-semialdehyde dehydratase (spontaneous), no gene assigned.
- L-Glutamate + L-Glutamate5-semialdehyde → 2-Oxoglutarate + Ornithine in the cytosol. L-Ornithine:2-oxo-acid aminotransferase (EC 2.6.1.13), no gene assigned.

Genes: bin25_IDBA_re-assembly_contigs.fa_assembly.RAST.CDS.656_mRNA, bin25_IDBA_re-assembly_contigs.fa_assembly.RAST.CDS.55, bin25_IDBA_re-assembly_contigs.fa_assembly.RAST.CDS.148_mRNA, bin25_IDBA_re-assembly_contigs.fa_assembly.RAST.CDS.656, bin25_IDBA_re-assembly_contigs.fa_assembly.RAST.CDS.310_mRNA, bin25_IDBA_re-assembly_contigs.fa_assembly.RAST.CDS.55_mRNA, bin25_IDBA_re-assembly_contigs.fa_assembly.RAST.CDS.148, bin25_IDBA_re-assembly_contigs.fa_assembly.RAST.CDS.310, bin25_IDBA_re-assembly_contigs.fa_assembly.RAST.CDS.920_mRNA, bin25_IDBA_re-assembly_contigs.fa_assembly.RAST.CDS.903_mRNA, bin25_IDBA_re-assembly_contigs.fa_assembly.RAST.CDS.920, bin25_IDBA_re-assembly_contigs.fa_assembly.RAST.CDS.903, bin25_IDBA_re-assembly_contigs.fa_assembly.RAST.CDS.13, bin25_IDBA_re-assembly_contigs.fa_assembly.RAST.CDS.13_mRNA, bin25_IDBA_re-assembly_contigs.fa_assembly.RAST.CDS.1442_mRNA, bin25_IDBA_re-assembly_contigs.fa_assembly.RAST.CDS.1442, bin25_IDBA_re-assembly_contigs.fa_assembly.RAST.CDS.1518_mRNA, bin25_IDBA_re-assembly_contigs.fa_assembly.RAST.CDS.1518